One subsystem of 380_genome (pavan-kumar-s/community_modelling), a genome-scale metabolic model of an organism or community that the file does not name: 5 reactions and 1 gene.

- H2O + GTP => 2 H+ + Formate + 7,8-Dihydroneopterin 3'-triphosphate in the cytosol. GTP 7,8-8,9-dihydrolase (EC 3.5.4.16), encoded by NODE_17_55315_54764. KEGG R00424; MetaNetX MNXR100453.
- H2O + Formamidopyrimidine nucleoside triphosphate <=> H+ + Formate + 2,5-Diaminopyrimidine nucleoside triphosphate in the cytosol. formamidopyrimidine nucleoside triphosphate amidohydrolase (EC 3.5.4.16), encoded by NODE_17_55315_54764. MetaNetX MNXR105382.
- 2,5-Diaminopyrimidine nucleoside triphosphate <=> 2,5-Diamino-6-(5'-triphosphoryl-3',4'-trihydroxy-2'-oxopentyl)- amino-4-oxopyrimidine in the cytosol. 2,5-Diaminopyrimidine nucleoside triphosphate mutase (EC 3.5.4.16), encoded by NODE_17_55315_54764. KEGG R05048; MetaNetX MNXR105383.
- 2,5-Diamino-6-(5'-triphosphoryl-3',4'-trihydroxy-2'-oxopentyl)- amino-4-oxopyrimidine => H2O + 7,8-Dihydroneopterin 3'-triphosphate in the cytosol. 2-Amino-4-hydroxy-6-(erythro-1,2,3-trihydroxypropyl) dihydropteridine triphosphate hydrolase (EC 3.5.4.16), encoded by NODE_17_55315_54764. KEGG R04639; MetaNetX MNXR105370.
- H2O + GTP => H+ + Formamidopyrimidine nucleoside triphosphate in the cytosol. GTP 8,9-hydrolase (EC 3.5.4.16), encoded by NODE_17_55315_54764. MetaNetX MNXR105308.

Subsystem: preQ0 biosynthesis